Purine metabolism in Pseudomonas putida (strain W619)
Subsystem of Path2Models BMID000000142034, a genome-scale metabolic model of Pseudomonas putida (strain W619). It holds 103 reactions and 133 genes.
The model assigns no subsystems; reactions are grouped by the KEGG pathway of their KEGG reaction, so a group may be only a fragment of its pathway. Arrows are two-way because the pipeline did not curate directions.

1. ATP:pyruvate 2-O-phosphotransferase (MNXR4545_i), EC 2.7.1.40
   pyruvate + ATP <-> H(+) + ADP + phosphoenolpyruvate  (intracellular)
   Genes: PputW619_1002 or PputW619_2308 or PputW619_3626 or PputW619_4329 or PputW619_1600 or MetaCyc_GHHJ_1013_MONOMER or MetaCyc_GHHJ_2354_MONOMER or MetaCyc_GHHJ_3678_MONOMER
   KEGG R00200

2. GTP:pyruvate 2-O-phosphotransferase (MNXR59149_i), EC 2.7.1.40
   H(+) + pyruvate + GTP <-> H(+) + GDP(2-) + phosphoenolpyruvate  (intracellular)
   Genes: PputW619_1002 or PputW619_2308 or PputW619_3626 or PputW619_4329
   KEGG R00430

3. 2'-Deoxyguanosine 5'-diphosphate:oxidized-thioredoxin 2'-oxidoreductase (MNXR55888_i), EC 1.17.4.1
   thioredoxin + GDP(2-) <-> thioredoxin disulfide + H2O + dGDP  (intracellular)
   Genes: PputW619_1191 or PputW619_1192
   KEGG R02019

4. ATP:dGMP phosphotransferase (MNXR55214_i), EC 2.7.4.12, 2.7.4.8
   dGDP + ADP <-> ATP + dGMP(2-)  (intracellular)
   Genes: PputW619_0177
   KEGG R02090

5. 2'-Deoxyguanosine 5'-monophosphate phosphohydrolase (MNXR3881_i), EC 3.1.3.2, 3.1.3.31, 3.1.3.5, 3.1.3.6, 3.6.1.11
   H2O + dGMP(2-) <-> 2'-deoxyguanosine + phosphate  (intracellular)
   Genes: PputW619_2065 or PputW619_4055
   KEGG R01968

6. dGTP triphosphohydrolase (MNXR3905_i), EC 3.1.5.1
   H2O + dGTP(3-) <-> H(+) + triphosphate(4-) + 2'-deoxyguanosine  (intracellular)
   Genes: PputW619_1621 or MetaCyc_GHHJ_1659_MONOMER
   KEGG R01856

7. ATP:deoxyguanosine 5'-phosphotransferase (MNXR1527_i), EC 2.7.1.113, 2.7.1.74
   H(+) + dGMP(2-) + ADP <-> ATP + 2'-deoxyguanosine  (intracellular)
   Genes: PputW619_2065 or PputW619_4055
   KEGG R01967

8. Deoxyguanosine:orthophosphate ribosyltransferase (MNXR4525_i), EC 2.4.2.1, 2.4.2.4
   guanine + 2-deoxy-alpha-D-ribose 1-phosphate(2-) <-> 2'-deoxyguanosine + phosphate  (intracellular)
   KEGG R01969

9. 2'-Deoxyguanosine 5'-triphosphate diphosphohydrolase (MNXR3894_i), EC 3.5.4.25, 3.6.1.-, 3.6.1.19, 3.6.1.23, 3.6.1.55, 3.6.1.56
   H2O + dGTP(3-) <-> H(+) + diphosphate(3-) + dGMP(2-)  (intracellular)
   Genes: PputW619_0365
   KEGG R01855

10. 5-phosphoribosylamine:diphosphate phospho-alpha-D-ribosyltransferase (glutamate-amidating) (MNXR55597_i), EC 2.4.2.14
   H2O + L-glutamine zwitterion + 5-phosphoribosyl diphosphate <-> diphosphate(3-) + 5-phosphonato-D-ribosylaminium(1-) + L-glutamate  (intracellular)
   Genes: PputW619_1561 or MetaCyc_GHHJ_1595_MONOMER
   KEGG R01072

11. Xanthosine-5'-phosphate:L-glutamine amido-ligase (AMP-forming) (MNXR32727_i), EC 6.3.4.1, 6.3.5.2
   H2O + 5'-xanthylate(2-) + ATP + L-glutamine zwitterion <-> 2 H(+) + diphosphate(3-) + GMP(3-) + AMP + L-glutamate  (intracellular)
   Genes: PputW619_4193 or MetaCyc_GHHJ_3945_MONOMER or MetaCyc_GHHJ_4255_MONOMER
   KEGG R01231

12. 5'-Phosphoribosylformylglycinamide:L-glutamine amido-ligase (ADP-forming) (MNXR55855_i), EC 6.3.5.3
   H2O + ATP + L-glutamine zwitterion + N(2)-formyl-N(1)-(5-phospho-D-ribosyl)glycinamide(2-) <-> H(+) + 2-(Formamido)-N1-(5-prime-phosphoribosyl)acetamidine + ADP + L-glutamate + phosphate  (intracellular)
   Genes: PputW619_4189 or MetaCyc_GHHJ_4251_MONOMER
   KEGG R04463

13. 2-(Formamido)-N1-(5-phosphoribosyl)acetamidine cyclo-ligase (ADP-forming) (MNXR55853_i), EC 6.3.3.1
   H(+) + ATP + 2-(Formamido)-N1-(5-prime-phosphoribosyl)acetamidine <-> H(+) + 5-amino-1-(5-phosphonato-D-ribosyl)imidazol-3-ium + ADP + phosphate  (intracellular)
   Genes: PputW619_1223 or MetaCyc_GHHJ_1240_MONOMER
   KEGG R04208

14. 5-amino-1-(5-phospho-D-ribosyl)imidazole:carbon-dioxide ligase (ADP-forming) (MNXR590_i), EC 6.3.4.18
   2 H(+) + 5-carboxylatoamino-1-(5-O-phosphonato-D-ribosyl)imidazole(3-) + ADP + phosphate <-> ATP + 5-amino-1-(5-phosphonato-D-ribosyl)imidazol-3-ium + bicarbonate  (intracellular)
   Genes: PputW619_0139 or MetaCyc_GHHJ_139_MONOMER
   KEGG R07404

15. 1-(5-phospho-D-ribosyl)-5-amino-4-imidazolecarboxylate carboxy-lyase (MNXR592_i), EC 4.1.1.21
   2 H(+) + 5-amino-1-(5-phosphonato-D-ribosyl)imidazole-4-carboxylate <-> CO(2) + 5-amino-1-(5-phosphonato-D-ribosyl)imidazol-3-ium  (intracellular)
   Genes: MetaCyc_GHHJ_138_MONOMER or MetaCyc_GHHJ_139_MONOMER or MetaCyc_GHHJ_4224_MONOMER
   KEGG R04209

16. Urea amidohydrolase (MNXR5297_i), EC 3.5.1.5
   2 H(+) + urea + H2O <-> CO(2) + 2 NH4(+)  (intracellular)
   Genes: PputW619_2415 or PputW619_2416 or PputW619_2417 or MetaCyc_GHHJ_2463_MONOMER or MetaCyc_GHHJ_2461_MONOMER or MetaCyc_GHHJ_2462_MONOMER
   KEGG R00131

17. (S)-ureidoglycolate amidohydrolase (decarboxylating) (MNXR5248_i), EC 3.5.3.19
   2 H(+) + H2O + (-)-ureidoglycolate <-> CO(2) + 2 NH4(+) + glyoxylate  (intracellular)
   Genes: PputW619_3614 or MetaCyc_GHHJ_3666_MONOMER
   KEGG R00469

18. ATP:carbamate phosphotransferase (MNXR1064_i), EC 2.7.2.2
   2 H(+) + carbamoyl phosphate(2-) + ADP <-> CO(2) + NH4(+) + ATP  (intracellular)
   Genes: PputW619_4225 or MetaCyc_GHHJ_4287_MONOMER
   KEGG R00150

19. 2-oxo-4-hydroxy-4-carboxy-5-ureidoimidazoline decarboxylase (MNXR60197_i), EC 4.1.1.-, 4.1.1.n1
   H(+) + 5-hydroxy-2-oxo-4-ureido-2,5-dihydro-1H-imidazole-5-carboxylate <-> CO(2) + Allantoin  (intracellular)
   KEGG R06604, R06605

20. Ureidoglycine aminohydrolase (MNXR59879_i), EC 3.5.3.-, 3.5.3.9
   H2O + (S)-2-ureidoglycine <-> NH4(+) + (-)-ureidoglycolate  (intracellular)
   Genes: PputW619_2487 or MetaCyc_GHHJ_2533_MONOMER
   KEGG R05554

21. Deoxyadenosine aminohydrolase (MNXR1403_i), EC 3.5.4.17, 3.5.4.4
   H(+) + H2O + 2'-deoxyadenosine <-> NH4(+) + 2'-deoxyinosine  (intracellular)
   Genes: PputW619_4572 or MetaCyc_GHHJ_613_MONOMER or MetaCyc_GHHJ_4646_MONOMER
   KEGG R02556

22. Deoxyinosine:orthophosphate ribosyltransferase (MNXR4527_i), EC 2.4.2.1, 2.4.2.4
   hypoxanthine + 2-deoxy-alpha-D-ribose 1-phosphate(2-) <-> phosphate + 2'-deoxyinosine  (intracellular)
   KEGG R02748

23. Adenosine aminohydrolase (MNXR466_i), EC 3.5.4.4
   H(+) + H2O + adenosine <-> NH4(+) + inosine  (intracellular)
   Genes: PputW619_4572 or MetaCyc_GHHJ_613_MONOMER or MetaCyc_GHHJ_4646_MONOMER
   KEGG R01560

24. Inosine 5'-monophosphate phosphohydrolase (MNXR3873_i), EC 3.1.3.1, 3.1.3.31, 3.1.3.5
   inosine + phosphate <-> IMP(2-) + H2O  (intracellular)
   Genes: PputW619_2065 or PputW619_4055 or MetaCyc_GHHJ_2111_MONOMER
   KEGG R01126

25. IMP:L-aspartate ligase (GDP-forming) (MNXR54990_i), EC 6.3.4.4
   H(+) + IMP(2-) + L-aspartate(1-) + GTP <-> 2 H(+) + GDP(2-) + N(6)-(1,2-dicarboxylatoethyl)-AMP(4-) + phosphate  (intracellular)
   Genes: PputW619_4680 or MetaCyc_GHHJ_4755_MONOMER
   KEGG R01135

26. N6-(1,2-dicarboxyethyl)AMP AMP-lyase (fumarate-forming) (MNXR514_i), EC 4.3.2.2
   AMP + fumarate(2-) <-> N(6)-(1,2-dicarboxylatoethyl)-AMP(4-)  (intracellular)
   Genes: PputW619_3420 or MetaCyc_GHHJ_3466_MONOMER
   KEGG R01083

27. ATP:GMP phosphotransferase (MNXR55568_i), EC 2.7.4.8
   H(+) + GMP(3-) + ATP <-> GDP(2-) + ADP  (intracellular)
   Genes: PputW619_0177 or MetaCyc_GHHJ_177_MONOMER
   KEGG R00332

28. polyribonucleotide:phosphate guanylyltransferase (MNXR59154_i), EC 2.7.7.8
   A 3'-phosphopolynucleotide + phosphate <-> GDP(2-) + A 3'-phosphopolynucleotide  (intracellular)
   Genes: PputW619_0725
   KEGG R00439

29. polyribonucleotide:phosphate adenylyltransferase (MNXR59152_i), EC 2.7.7.8
   A 3'-phosphopolynucleotide + phosphate <-> A 3'-phosphopolynucleotide + ADP  (intracellular)
   Genes: PputW619_0725
   KEGG R00437

30. ATP:polynucleotide adenylyltransferase (MNXR59150_i), EC 2.7.7.19, 2.7.7.48, 2.7.7.6
   ATP + A 3'-phosphopolynucleotide <-> diphosphate(3-) + A 3'-phosphopolynucleotide  (intracellular)
   Genes: PputW619_0172 or PputW619_4724 or PputW619_4755 or PputW619_4756
   KEGG R00435

31. GTP:RNA guanylyltransferase (DNA-directed) (MNXR59156_i), EC 2.7.7.48, 2.7.7.6
   A 3'-phosphopolynucleotide + GTP <-> diphosphate(3-) + A 3'-phosphopolynucleotide  (intracellular)
   Genes: PputW619_0172 or PputW619_4724 or PputW619_4755 or PputW619_4756
   KEGG R00441

32. ATP diphosphate-lyase (cyclizing; 3',5'-cyclic-AMP-forming) (MNXR485_i), EC 4.6.1.1
   ATP <-> diphosphate(3-) + 3',5'-cyclic AMP(1-)  (intracellular)
   Genes: PputW619_0250 or MetaCyc_GHHJ_277_MONOMER or MetaCyc_GHHJ_250_MONOMER
   KEGG R00089

33. Deoxyadenosine 5'-triphosphate:DNA deoxynucleotidyltransferase (DNA-directed) (MNXR14582_i), EC 2.7.7.7
   diphosphate(3-) + DNA <-> dATP + DNA  (intracellular)
   Genes: PputW619_0002 or PputW619_0625 or PputW619_1531 or PputW619_3466 or PputW619_3587 or PputW619_4067 or PputW619_4238 or PputW619_4849 or PputW619_5105
   KEGG R00375

34. ATP:dADP phosphotransferase (MNXR55765_i), EC 2.7.4.6
   ATP + dADP <-> dATP + ADP  (intracellular)
   Genes: PputW619_4329 or PputW619_1002 or PputW619_2308 or PputW619_3626 or MetaCyc_GHHJ_4391_MONOMER
   KEGG R01137

35. dATP:pyruvate 2-O-phosphotransferase (MNXR59224_i), EC 2.7.1.40
   pyruvate + dATP <-> H(+) + dADP + phosphoenolpyruvate  (intracellular)
   Genes: PputW619_1002 or PputW619_2308 or PputW619_3626 or PputW619_4329
   KEGG R01138

36. 2'-Deoxyadenosine 5'-diphosphate:oxidized-thioredoxin 2'-oxidoreductase (MNXR55886_i), EC 1.17.4.1
   thioredoxin + ADP <-> thioredoxin disulfide + H2O + dADP  (intracellular)
   Genes: PputW619_1191 or PputW619_1192 or MetaCyc_GHHJ_1208_MONOMER or MetaCyc_GHHJ_1209_MONOMER
   KEGG R02017

37. ATP:dAMP phosphotransferase (MNXR55198_i), EC 2.7.4.11, 2.7.4.3
   dADP + ADP <-> ATP + dAMP  (intracellular)
   Genes: PputW619_4111
   KEGG R01547

38. 2'-Deoxyadenosine 5'-monophosphate phosphohydrolase (MNXR3879_i), EC 3.1.3.5
   H2O + dAMP <-> 2'-deoxyadenosine + phosphate  (intracellular)
   Genes: PputW619_2065 or PputW619_4055
   KEGG R02088

39. ATP:deoxyadenosine 5'-phosphotransferase (MNXR1405_i), EC 2.7.1.74, 2.7.1.76
   H(+) + dAMP + ADP <-> ATP + 2'-deoxyadenosine  (intracellular)
   Genes: PputW619_2065 or PputW619_4055
   KEGG R02089

40. Deoxyadenosine:orthophosphate ribosyltransferase (MNXR4523_i), EC 2.4.2.1, 2.4.2.4
   adenine + 2-deoxy-alpha-D-ribose 1-phosphate(2-) <-> 2'-deoxyadenosine + phosphate  (intracellular)
   KEGG R02557

41. dGTP:pyruvate 2-O-phosphotransferase (MNXR59293_i), EC 2.7.1.40
   pyruvate + dGTP(3-) <-> H(+) + dGDP + phosphoenolpyruvate  (intracellular)
   Genes: PputW619_1002 or PputW619_2308 or PputW619_3626 or PputW619_4329
   KEGG R01858

42. ATP:dGDP phosphotransferase (MNXR55762_i), EC 2.7.4.6
   H(+) + ATP + dGDP <-> dGTP(3-) + ADP  (intracellular)
   Genes: PputW619_4329 or PputW619_1002 or PputW619_2308 or PputW619_3626 or MetaCyc_GHHJ_4391_MONOMER
   KEGG R01857

43. Deoxyguanosine 5'-triphosphate:DNA deoxynucleotidyltransferase (DNA-directed) (MNXR14583_i), EC 2.7.7.7
   diphosphate(3-) + DNA <-> dGTP(3-) + DNA  (intracellular)
   Genes: PputW619_0002 or PputW619_0625 or PputW619_1531 or PputW619_3466 or PputW619_3587 or PputW619_4067 or PputW619_4238 or PputW619_4849 or PputW619_5105
   KEGG R00376

44. AMP:diphosphate phospho-D-ribosyltransferase (MNXR54984_i), EC 2.4.2.7, 2.4.2.8
   adenine + 5-phosphoribosyl diphosphate <-> diphosphate(3-) + AMP  (intracellular)
   Genes: PputW619_3584 or MetaCyc_GHHJ_3635_MONOMER
   KEGG R00190

45. Xanthosine-5'-phosphate:ammonia ligase (AMP-forming) (MNXR2788_i), EC 6.3.4.1, 6.3.5.2
   2 H(+) + diphosphate(3-) + GMP(3-) + AMP <-> NH4(+) + 5'-xanthylate(2-) + ATP  (intracellular)
   Genes: PputW619_4193 or MetaCyc_GHHJ_4255_MONOMER
   KEGG R01230

46. Guanine aminohydrolase (MNXR2844_i), EC 3.5.4.3
   H(+) + H2O + guanine <-> NH4(+) + 9H-xanthine  (intracellular)
   Genes: PputW619_3607 or MetaCyc_GHHJ_3659_MONOMER
   KEGG R01676

47. XMP:pyrophosphate phosphoribosyltransferase (MNXR56050_i), EC 2.4.2.22, 2.4.2.8
   9H-xanthine + 5-phosphoribosyl diphosphate <-> diphosphate(3-) + 5'-xanthylate(2-)  (intracellular)
   Genes: PputW619_4442 or PputW619_0205 or MetaCyc_GHHJ_205_MONOMER
   KEGG R02142

48. IMP:diphosphate phospho-D-ribosyltransferase (MNXR55640_i), EC 2.4.2.8
   hypoxanthine + 5-phosphoribosyl diphosphate <-> diphosphate(3-) + IMP(2-)  (intracellular)
   Genes: PputW619_4442 or MetaCyc_GHHJ_205_MONOMER or MetaCyc_GHHJ_4505_MONOMER
   KEGG R01132

49. IMP:NAD+ oxidoreductase (MNXR3100_i), EC 1.1.1.205
   H(+) + NADH(2-) + 5'-xanthylate(2-) <-> IMP(2-) + H2O + NAD(+)  (intracellular)
   Genes: PputW619_4194 or MetaCyc_GHHJ_4256_MONOMER
   KEGG R01130

50. Inosine 5'-triphosphate pyrophosphohydrolase (MNXR3904_i), EC 3.6.1.-, 3.6.1.19, 3.6.1.8
   H2O + ITP(3-) <-> H(+) + diphosphate(3-) + IMP(2-)  (intracellular)
   Genes: PputW619_1218 or PputW619_0365
   KEGG R00720

51. IMP 1,2-hydrolase (decyclizing) (MNXR3099_i), EC 2.1.2.3, 3.5.4.10
   IMP(2-) + H2O <-> 5-formamido-1-(5-phospho-D-ribosyl)imidazole-4-carboxamide(2-)  (intracellular)
   Genes: PputW619_4612 or MetaCyc_GHHJ_4686_MONOMER
   KEGG R01127

52. 10-Formyltetrahydrofolate:5'-phosphoribosyl-5-amino-4-imidazolecarboxamide formyltransferase (MNXR588_i), EC 2.1.2.3
   10-formyltetrahydrofolate(2-) + 5-amino-1-(5-phospho-D-ribosyl)imidazole-4-carboxamide(2-) <-> 5-formamido-1-(5-phospho-D-ribosyl)imidazole-4-carboxamide(2-) + (6S)-5,6,7,8-tetrahydrofolate  (intracellular)
   Genes: PputW619_4612 or PputW619_1222 or PputW619_4162 or MetaCyc_GHHJ_4686_MONOMER
   KEGG R04560

53. 5-formaminoimidazole-4-carboxamide-1-beta-D-ribofuranosyl 5'-monophosphate synthetase (MNXR589_i), EC 6.3.4.-
   ATP + 5-amino-1-(5-phospho-D-ribosyl)imidazole-4-carboxamide(2-) + formate <-> 5-formamido-1-(5-phospho-D-ribosyl)imidazole-4-carboxamide(2-) + ADP + phosphate  (intracellular)
   Genes: PputW619_4612
   KEGG R06975

54. 10-Formyltetrahydrofolate:5'-phosphoribosylglycinamide formyltransferase (MNXR2551_i), EC 2.1.2.2
   H(+) + N(2)-formyl-N(1)-(5-phospho-D-ribosyl)glycinamide(2-) + (6S)-5,6,7,8-tetrahydrofolate <-> 10-formyltetrahydrofolate(2-) + N(1)-(5-phospho-D-ribosyl)glycinamide(1-)  (intracellular)
   Genes: PputW619_1222 or PputW619_4162 or PputW619_4612 or MetaCyc_GHHJ_1239_MONOMER
   KEGG R04325

55. 5-Phospho-D-ribosylamine:glycine ligase (ADP-forming) (MNXR4421_i), EC 6.3.4.13
   H(+) + N(1)-(5-phospho-D-ribosyl)glycinamide(1-) + ADP + phosphate <-> glycine + ATP + 5-phosphonato-D-ribosylaminium(1-)  (intracellular)
   Genes: PputW619_4613 or MetaCyc_GHHJ_4687_MONOMER
   KEGG R04144

56. 5'-Inosinate phosphoribohydrolase (MNXR56494_i), EC 3.2.2.12
   hypoxanthine + D-ribose 5-phosphate <-> IMP(2-) + H2O  (intracellular)
   Genes: PputW619_4442
   KEGG R01128

57. GMP:diphosphate 5-phospho-alpha-D-ribosyltransferase (MNXR55611_i), EC 2.4.2.22, 2.4.2.7, 2.4.2.8
   guanine + 5-phosphoribosyl diphosphate <-> diphosphate(3-) + GMP(3-)  (intracellular)
   Genes: PputW619_4442 or PputW619_0205 or PputW619_3584 or MetaCyc_GHHJ_205_MONOMER or MetaCyc_GHHJ_4505_MONOMER
   KEGG R01229

58. Guanosine 5'-monophosphate phosphohydrolase (MNXR3882_i), EC 3.1.3.1, 3.1.3.2, 3.1.3.25, 3.1.3.31, 3.1.3.5, 3.1.3.6, 3.6.1.11
   guanosine + phosphate <-> GMP(3-) + H2O  (intracellular)
   Genes: PputW619_2065 or PputW619_4055 or MetaCyc_GHHJ_2111_MONOMER
   KEGG R01227

59. GTP diphosphohydrolase (diphosphate-forming) (MNXR3897_i), EC 3.5.4.25, 3.6.1.19, 3.6.1.55, 3.6.1.8, 3.6.1.9
   H2O + GTP <-> H(+) + diphosphate(3-) + GMP(3-)  (intracellular)
   Genes: PputW619_1218 or PputW619_0365
   KEGG R00426

60. ATP:sulfate adenylyltransferase (MNXR4764_i), EC 2.7.7.4
   H(+) + ATP + sulfate <-> diphosphate(3-) + adenosine 5'-phosphosulfate  (intracellular)
   Genes: PputW619_0910 or PputW619_0911 or MetaCyc_GHHJ_920_MONOMER or MetaCyc_GHHJ_921_MONOMER
   KEGG R00529

61. ATP:adenylylsulfate 3'-phosphotransferase (MNXR513_i), EC 2.7.1.25
   H(+) + 3'-phosphoadenosine-5'-phosphosulfate + ADP <-> adenosine 5'-phosphosulfate + ATP  (intracellular)
   Genes: PputW619_0677 or PputW619_0911 or PputW619_4949 or MetaCyc_GHHJ_921_MONOMER or MetaCyc_GHHJ_679_MONOMER
   KEGG R00509

62. XTP pyrophosphohydrolase (MNXR3896_i), EC 3.6.1.-, 3.6.1.19
   H(+) + diphosphate(3-) + 5'-xanthylate(2-) <-> XTP(3-) + H2O  (intracellular)
   Genes: PputW619_0365
   KEGG R02720

63. ATP diphosphohydrolase (diphosphate-forming) (MNXR3901_i), EC 3.6.1.8, 6.5.1.1, 6.5.1.3
   H2O + ATP <-> H(+) + diphosphate(3-) + AMP  (intracellular)
   Genes: PputW619_1218
   KEGG R00087

64. 2'-Deoxyinosine-5'-triphosphate pyrophosphohydrolase (MNXR55792_i), EC 3.6.1.-, 3.6.1.19
   dITP + H2O <-> H(+) + diphosphate(3-) + dIMP  (intracellular)
   Genes: PputW619_0365
   KEGG R03531

65. GTP diphosphate-lyase (cyclizing; 3',5'-cyclic-GMP-forming) (MNXR2843_i), EC 4.6.1.1, 4.6.1.2
   diphosphate(3-) + 3',5'-cyclic GMP(1-) <-> GTP  (intracellular)
   Genes: PputW619_0250
   KEGG R00434

66. 1-(5'-Phosphoribosyl)-5-amino-4-imidazolecarboxamide:pyrophosphate phosphoribosyltransferase (MNXR54985_i), EC 2.4.2.7
   5-phosphoribosyl diphosphate + 5-amino-4-imidazolecarboxyamide <-> diphosphate(3-) + 5-amino-1-(5-phospho-D-ribosyl)imidazole-4-carboxamide(2-)  (intracellular)
   Genes: PputW619_3584
   KEGG R04378

67. 1-(5'-Phosphoribosyl)-5-amino-4-(N-succinocarboxamide)-imidazole AMP-lyase (MNXR515_i), EC 4.3.2.2
   (2S)-2-[5-amino-1-(5-O-phosphonato-beta-D-ribosyl)imidazole-4-carboxamido]succinate <-> 5-amino-1-(5-phospho-D-ribosyl)imidazole-4-carboxamide(2-) + fumarate(2-)  (intracellular)
   Genes: PputW619_3420 or MetaCyc_GHHJ_3466_MONOMER
   KEGG R04559

68. guanosine-3',5'-bis(diphosphate) 3'-diphosphohydrolase (MNXR55843_i), EC 3.1.7.2
   H(+) + guanosine 3',5'-bis(diphosphate) + H2O <-> diphosphate(3-) + GDP(2-)  (intracellular)
   Genes: MetaCyc_GHHJ_171_MONOMER
   KEGG R00336

69. ATP:GDP phosphotransferase (MNXR55757_i), EC 2.7.4.6, 2.7.4.8
   H(+) + GTP + ADP <-> ATP + GDP(2-)  (intracellular)
   Genes: PputW619_4329 or PputW619_1002 or PputW619_2308 or PputW619_3626
   KEGG R00330

70. GTP phosphohydrolase (MNXR55786_i), EC 3.6.1.15, 3.6.1.3, 3.6.1.5, 3.6.5.-, 3.6.5.1, 3.6.5.2, 3.6.5.3, 3.6.5.4, 3.6.5.5, 3.6.5.6, 3.6.5.n1
   H(+) + H2O + GTP <-> H(+) + GDP(2-) + phosphate  (intracellular)
   Genes: MetaCyc_GHHJ_4560_MONOMER
   KEGG R00335

71. hypoxanthine:NAD+ oxidoreductase (MNXR3054_i), EC 1.1.1.204, 1.17.1.4
   H2O + hypoxanthine + NAD(+) <-> H(+) + NADH(2-) + 9H-xanthine  (intracellular)
   Genes: PputW619_2854 or PputW619_2855 or PputW619_2856 or PputW619_3604 or PputW619_3605 or MetaCyc_GHHJ_3656_MONOMER or MetaCyc_GHHJ_3657_MONOMER
   KEGG R01768

72. xanthine:NAD+ oxidoreductase (MNXR5348_i), EC 1.1.1.204, 1.17.1.4
   H(+) + NADH(2-) + 7,9-dihydro-1H-purine-2,6,8(3H)-trione <-> 9H-xanthine + H2O + NAD(+)  (intracellular)
   Genes: PputW619_2854 or PputW619_2855 or PputW619_2856 or PputW619_3604 or PputW619_3605
   KEGG R02103

73. Xanthosine ribohydrolase (MNXR56361_i), EC 3.2.2.1
   H2O + xanthosine <-> 9H-xanthine + beta-D-ribose  (intracellular)
   Genes: PputW619_1962
   KEGG R02143

74. Adenosine ribohydrolase (MNXR56080_i), EC 3.2.2.1, 3.2.2.7, 3.2.2.8
   H2O + adenosine <-> adenine + beta-D-ribose  (intracellular)
   Genes: PputW619_1962
   KEGG R01245

75. Inosine ribohydrolase (MNXR56144_i), EC 3.2.2.1, 3.2.2.2, 3.2.2.8
   H2O + inosine <-> hypoxanthine + beta-D-ribose  (intracellular)
   Genes: PputW619_1962
   KEGG R01770

76. Guanosine ribohydrolase (MNXR56161_i), EC 3.2.2.1, 3.2.2.2, 3.2.2.8
   H2O + guanosine <-> guanine + beta-D-ribose  (intracellular)
   Genes: PputW619_1962
   KEGG R01677

77. guanosine:phosphate alpha-D-ribosyltransferase (MNXR4524_i), EC 2.4.2.1, 2.4.2.15
   guanine + alpha-D-ribose 1-phosphate(2-) <-> guanosine + phosphate  (intracellular)
   KEGG R02147

78. Hypoxanthine:oxygen oxidoreductase (MNXR5351_i), EC 1.17.1.4, 1.17.3.2, 1.2.3.11
   H2O + hypoxanthine + dioxygen <-> 9H-xanthine + hydrogen peroxide  (intracellular)
   Genes: PputW619_2854 or PputW619_2855 or PputW619_2856 or PputW619_3604 or PputW619_3605
   KEGG R01769

79. Xanthine:oxygen oxidoreductase (MNXR5352_i), EC 1.17.3.2
   hydrogen peroxide + 7,9-dihydro-1H-purine-2,6,8(3H)-trione <-> 9H-xanthine + H2O + dioxygen  (intracellular)
   Genes: PputW619_2854 or PputW619_2855 or PputW619_2856 or PputW619_3604 or PputW619_3605
   KEGG R02107

80. Xanthosine:orthophosphate ribosyltransferase (MNXR4528_i), EC 2.4.2.-, 2.4.2.1
   9H-xanthine + alpha-D-ribose 1-phosphate(2-) <-> xanthosine + phosphate  (intracellular)
   KEGG R02297

81. Xanthosine 5'-phosphate phosphohydrolase (MNXR3872_i), EC 3.1.3.5
   H2O + 5'-xanthylate(2-) <-> xanthosine + phosphate  (intracellular)
   Genes: PputW619_2065 or PputW619_4055 or MetaCyc_GHHJ_2111_MONOMER
   KEGG R02719

82. inosine:phosphate alpha-D-ribosyltransferase (MNXR4526_i), EC 2.4.2.1, 2.4.2.15, 2.4.2.44
   hypoxanthine + alpha-D-ribose 1-phosphate(2-) <-> inosine + phosphate  (intracellular)
   KEGG R01863

83. AMP phosphoribohydrolase (MNXR55044_i), EC 3.2.2.4
   adenine + D-ribose 5-phosphate <-> AMP + H2O  (intracellular)
   Genes: PputW619_0641 or MetaCyc_GHHJ_643_MONOMER
   KEGG R00182

84. Adenosine:phosphate alpha-D-ribosyltransferase (MNXR4522_i), EC 2.4.2.1, 2.4.2.28
   adenosine + phosphate <-> adenine + alpha-D-ribose 1-phosphate(2-)  (intracellular)
   Genes: PputW619_1962
   KEGG R01561

85. D-Ribose 1,5-phosphomutase (MNXR55844_i), EC 5.4.2.2, 5.4.2.7
   alpha-D-ribose 1-phosphate(2-) <-> D-ribose 5-phosphate  (intracellular)
   Genes: PputW619_0183 or PputW619_1384 or PputW619_2971
   KEGG R01057

86. ATP:D-ribose-5-phosphate diphosphotransferase (MNXR55861_i), EC 2.7.6.1
   H(+) + AMP + 5-phosphoribosyl diphosphate <-> ATP + D-ribose 5-phosphate  (intracellular)
   Genes: PputW619_4461 or MetaCyc_GHHJ_4525_MONOMER
   KEGG R01049

87. ADP-ribose ribophosphohydrolase (MNXR54983_i), EC 3.6.1.-, 3.6.1.13, 3.6.1.21, 3.6.1.53
   H2O + ADP-D-ribose <-> 2 H(+) + AMP + D-ribose 5-phosphate  (intracellular)
   Genes: PputW619_4711 or PputW619_4950 or MetaCyc_GHHJ_5035_MONOMER
   KEGG R01054

88. (S)-Ureidoglycolate:NADP+ oxidoreductase (MNXR6856_i), EC 1.1.1.154
   H(+) + oxalurate + NADPH <-> (-)-ureidoglycolate + NADP(+)  (intracellular)
   Genes: MetaCyc_GHHJ_2850_MONOMER
   KEGG R02936

89. 1-(5-Phosphoribosyl)-5-amino-4-carboxyimidazole:L-aspartate ligase (ADP-forming) (MNXR4425_i), EC 6.3.2.6
   H(+) + (2S)-2-[5-amino-1-(5-O-phosphonato-beta-D-ribosyl)imidazole-4-carboxamido]succinate + ADP + phosphate <-> ATP + L-aspartate(1-) + 5-amino-1-(5-phosphonato-D-ribosyl)imidazole-4-carboxylate  (intracellular)
   Genes: PputW619_3972 or MetaCyc_GHHJ_4030_MONOMER
   KEGG R04591

90. 5-carboxyamino-1-(5-phospho-D-ribosyl)imidazole carboxymutase (MNXR591_i), EC 5.4.99.18
   5-amino-1-(5-phosphonato-D-ribosyl)imidazole-4-carboxylate <-> 5-carboxylatoamino-1-(5-O-phosphonato-D-ribosyl)imidazole(3-)  (intracellular)
   Genes: PputW619_0138 or MetaCyc_GHHJ_138_MONOMER
   KEGG R07405

91. ATP:ADP phosphatransferase (MNXR883_i), EC 2.4.2.12, 2.7.4.6, 3.6.4.10
   ATP + ADP <-> ATP + ADP  (intracellular)
   Genes: PputW619_4329 or PputW619_1002 or PputW619_2308 or PputW619_3626
   KEGG R00124

92. ATP:AMP phosphotransferase (MNXR479_i), EC 2.7.4.3
   AMP + ATP <-> 2 ADP  (intracellular)
   Genes: PputW619_4111 or MetaCyc_GHHJ_4173_MONOMER
   KEGG R00127

93. ATP:IDP phosphotransferase (MNXR55766_i), EC 2.7.4.6
   H(+) + ATP + IDP <-> ITP(3-) + ADP  (intracellular)
   Genes: PputW619_4329
   KEGG R00722

94. 5-hydroxyisourate amidohydrolase (MNXR8375_i), EC 3.5.2.17
   H(+) + 5-hydroxy-2-oxo-4-ureido-2,5-dihydro-1H-imidazole-5-carboxylate <-> 5-hydroxyisouric acid + H2O  (intracellular)
   Genes: PputW619_3611 or MetaCyc_GHHJ_3663_MONOMER
   KEGG R06601

95. guanosine 3'-diphosphate 5'-triphosphate 5'-phosphohydrolase (MNXR55609_i), EC 3.6.1.11, 3.6.1.40
   2 H(+) + guanosine 3',5'-bis(diphosphate) + phosphate <-> H(+) + guanosine 3'-diphosphate 5'-triphosphate + H2O  (intracellular)
   Genes: PputW619_5039 or MetaCyc_GHHJ_5125_MONOMER
   KEGG R03409

96. ATP:GTP 3'-diphosphotransferase (MNXR55610_i), EC 2.7.6.5
   H(+) + AMP + guanosine 3'-diphosphate 5'-triphosphate <-> ATP + GTP  (intracellular)
   Genes: PputW619_0171 or PputW619_1217 or MetaCyc_GHHJ_171_MONOMER or MetaCyc_GHHJ_1234_MONOMER
   KEGG R00429

97. P1,P4-bis(5'-adenosyl)-tetraphosphate nucleotidebisphosphohydrolase (MNXR734_i), EC 3.6.1.41
   2 H(+) + 2 ADP <-> P(1),P(4)-bis(5'-adenosyl) tetraphosphate(4-) + H2O  (intracellular)
   Genes: PputW619_4803 or MetaCyc_GHHJ_4885_MONOMER
   KEGG R00125

98. ATP phosphohydrolase (MNXR892_i), EC 3.6.3.6
   H2O + ATP <-> H(+) + ADP + phosphate  (intracellular)
   Genes: PputW619_1218 or MetaCyc_GHHJ_1630_MONOMER or MetaCyc_GHHJ_3930_MONOMER or MetaCyc_GHHJ_717_MONOMER
   KEGG R00086

99. ATP:dIDP phosphotransferase (MNXR55758_i), EC 2.7.4.6
   dIDP + ATP <-> dITP + ADP  (intracellular)
   Genes: PputW619_4329
   KEGG R03530

100. ATP:adenosine 5'-phosphotransferase (MNXR486_i), EC 2.7.1.20, 2.7.1.74
   H(+) + AMP + ADP <-> adenosine + ATP  (intracellular)
   Genes: PputW619_2065 or PputW619_4055
   KEGG R00185

101. Adenosine 5'-monophosphate phosphohydrolase (MNXR3880_i), EC 3.1.3.1, 3.1.3.2, 3.1.3.31, 3.1.3.5, 3.1.3.6, 3.6.1.11, 3.6.1.5, 3.6.1.9
   adenosine + phosphate <-> AMP + H2O  (intracellular)
   Genes: PputW619_2065 or PputW619_4055 or MetaCyc_GHHJ_2111_MONOMER
   KEGG R00183

102. nucleoside-triphosphate:AMP phosphotransferase (MNXR8306_i), EC 2.7.4.10
   H(+) + ribonucleoside diphosphate + ADP <-> AMP + ribonucleoside triphosphate  (intracellular)
   Genes: MetaCyc_GHHJ_4173_MONOMER
   KEGG R00333

103. Carbamoyl-phosphate:oxamate carbamoyltransferase (MNXR4001_i), EC 2.1.3.5
   oxalurate + phosphate <-> carbamoyl phosphate(2-) + oxamate  (intracellular)
   KEGG R02937